One subsystem of Achromobacter xylosoxidans GCA_025426095.1 (cristalzucsd/Achromobacter_xylosoxidans), a genome-scale metabolic model of Achromobacter xylosoxidans: 4 reactions and 4 genes.
The model file names no subsystems; reactions are grouped by the subsystem or pathway that their identifiers have in BiGG, VMH, KEGG or MetaCyc, so a group may be only a fragment of its pathway.

reaction | equation | compartment | EC | gene rule | PMID
Dehydroglycine Hydratase | H+ + Dehydroglycine + H2O → Glyoxylate + Ammonium | cytoplasm | - | G_UXL06000__46__1 [UXL06000.1] | -
Glycolate dehydrogenase (NAD) | H+ + Glyoxylate + NADH → Glycolate + NAD+ | cytoplasm | 1.1.1.79, 1.1.1.26, 1.1.1.29 | G_UXL02796__46__1 [UXL02796.1] or G_UXL05986__46__1 [UXL05986.1] | -
Glycolate dehydrogenase (NADP) | H+ + Glyoxylate + NADPH → Glycolate + NADP+ | cytoplasm | 1.1.1.79 | G_UXL02796__46__1 [UXL02796.1] or G_UXL05986__46__1 [UXL05986.1] | -
Glyoxalate carboligase | H+ + 2 Glyoxylate → 2-Hydroxy-3-oxopropanoate + CO2 | cytoplasm | 4.1.1.47 | G_UXL05207__46__1 [UXL05207.1] | -

Subsystem: Glyoxylate Metabolism